# Glutathione metabolism - Borreliella afzelii HLJ01
KEGG pathway bafh00480
Organism: Borreliella afzelii HLJ01 (Prokaryotes > Bacteria > Spirochaetota > Borreliella)
Genes are placed on KEGG's reference pathway by orthology. The organism may not use every step.
Class: Metabolism > Metabolism of other amino acids

[Reactions]
Cys-Gly => Glycine + L-Cysteine. Cys-Gly + H2O <=> L-Cysteine + Glycine (R00899, EC 3.4.13.-). Catalysed by dipeptidase D: pepD (BafHLJ01_0664).
R-S-Cysteinylglycine => S-Substituted L-cysteine + Glycine. R-S-Cysteinylglycine + H2O <=> S-Substituted L-cysteine + Glycine (R04951, EC 3.4.13.-). Catalysed by dipeptidase D: pepD.
NADP+ => NADPH. 6-Phospho-D-gluconate + NADP+ <=> D-Ribulose 5-phosphate + CO2 + NADPH + H+ (R01528, EC 1.1.1.44). Catalysed by 6-phosphogluconate dehydrogenase: gnd (BafHLJ01_0613).
NADP+ => NADPH. beta-D-Glucose 6-phosphate + NADP+ <=> D-Glucono-1,5-lactone 6-phosphate + NADPH + H+ (R02736, EC 1.1.1.363, 1.1.1.49). Catalysed by glucose-6-phosphate 1-dehydrogenase: zwf (BafHLJ01_0703).
